One subsystem of YH_bin_27_pep (JianfengLiu1/Biohydrogen_GEMs_iMeta), a genome-scale metabolic model of an organism or community that the file does not name: 6 reactions and 7 genes.
The model file names no subsystems; reactions are grouped by the subsystem or pathway that their identifiers have in BiGG, VMH, KEGG or MetaCyc, so a group may be only a fragment of its pathway.

- ADP [cytosol] + 4 H+ [periplasm] + Phosphate [cytosol] ⇌ ATP [cytosol] + H2O [cytosol] + 3 H+ [cytosol]. ATP synthase (four protons for one ATP) (periplasm) (EC 3.6.3.14), encoded by YH_bin_27_GM001357. MetaNetX MNXR96136.
- ATP [cytosol] + Calcium [extracellular space] + H2O [cytosol] → ADP [cytosol] + Calcium [cytosol] + H+ [cytosol] + Phosphate [cytosol]. Calcium transport via ABC system (EC 3.6.3.8), encoded by YH_bin_27_GM001240. Rhea 18105, 18106; MetaNetX MNXR96434.
- H+ + Menaquinone 8 + NADPH → Menaquinol 8 + NADP+ in the cytosol. NADPH Quinone Reductase (Menaquinone-8), encoded by YH_bin_27_GM002128. Rhea 29115, 29116; MetaNetX MNXR101892.
- FADH2 + Ubiquinone-8 → FAD + Ubiquinol-8 in the cytosol. Succinate dehyrdogenase, encoded by YH_bin_27_GM000050 or YH_bin_27_GM000991. MetaNetX MNXR104630.
- Ubiquinone-8 + Succinate → Fumarate + Ubiquinol-8 in the cytosol. Succinate dehydrogenase (irreversible), encoded by YH_bin_27_GM000991 or (YH_bin_27_GM000990 and YH_bin_27_GM000991). Rhea 29187, 29188; MetaNetX MNXR99641.
- H+ + NADPH + Oxidized thioredoxin → NADP+ + Reduced thioredoxin in the cytosol. Thioredoxin reductase (NADPH) (EC 1.6.4.5, 1.8.1.9), encoded by YH_bin_27_GM000575. KEGG R02016; MetaNetX MNXR104766.

Genes: YH_bin_27_GM001357, YH_bin_27_GM001240, YH_bin_27_GM002128, YH_bin_27_GM000050, YH_bin_27_GM000991, YH_bin_27_GM000990, YH_bin_27_GM000575

Subsystem: Oxidative Phosphorylation